Phenylalanine metabolism in Edwardsiella tarda (strain EIB202)
Subsystem of Path2Models BMID000000140397, a genome-scale metabolic model of Edwardsiella tarda (strain EIB202). It holds 7 reactions and 7 genes.
The model assigns no subsystems; reactions are grouped by the KEGG pathway of their KEGG reaction, so a group may be only a fragment of its pathway. Arrows are two-way because the pipeline did not curate directions.

1. L-Phenylalanine:2-oxoglutarate aminotransferase, EC 2.6.1.1, 2.6.1.24, 2.6.1.42, 2.6.1.5, 2.6.1.57, 2.6.1.58, 2.6.1.60, 2.6.1.7, 2.6.1.9
   2-oxoglutarate + L-phenylalanine ⇌ keto-phenylpyruvate + L-glutamate  (intracellular)
   Genes: ETAE_3187 or ETAE_0446 or ETAE_2277 or ETAE_1238

2. D-phenylalanine:acceptor oxidoreductase (deaminating), EC 1.4.99.1
   H2O + D-phenylalanine zwitterion + an oxidized electron acceptor ⇌ NH4(+) + keto-phenylpyruvate + AH2  (intracellular)
   Genes: ETAE_1474

3. L-phenylalanine:NAD+ oxidoreductase (deaminating), EC 1.4.1.20, 1.4.1.9
   H2O + NAD(+) + L-phenylalanine ⇌ H(+) + NADH(2-) + NH4(+) + keto-phenylpyruvate  (intracellular)
   Genes: ETAE_0446 or ETAE_1238 or ETAE_2277 or ETAE_3187

4. acetaldehyde:NAD+ oxidoreductase (CoA-acetylating), EC 1.2.1.10
   H(+) + NADH(2-) + acetyl-CoA(4-) ⇌ CoA + acetaldehyde + NAD(+)  (intracellular)
   Genes: ETAE_1508

5. L-Phenylalanine:oxygen oxidoreductase (deaminating), EC 1.4.3.2
   H2O + dioxygen + L-phenylalanine ⇌ NH4(+) + keto-phenylpyruvate + hydrogen peroxide  (intracellular)
   Genes: ETAE_0446 or ETAE_1238 or ETAE_2277 or ETAE_3187

6. L-phenylalanine:pyruvate aminotransferase, EC 2.6.1.58
   pyruvate + L-phenylalanine ⇌ keto-phenylpyruvate + L-alanine zwitterion  (intracellular)
   Genes: ETAE_0446 or ETAE_1238 or ETAE_2277 or ETAE_3187

7. L-Phenylalanine:oxygen 2-oxidoreductase (decarboxylating), EC 1.11.1.21, 1.11.1.7
   dioxygen + L-phenylalanine ⇌ CO(2) + 2-phenylacetamide  (intracellular)
   Genes: ETAE_0889